One subsystem of Path2Models BMID000000140656, a genome-scale metabolic model of Clostridium difficile (strain 630): 4 reactions and 6 genes.
The model assigns no subsystems; reactions are grouped by the KEGG pathway of their KEGG reaction, so a group may be only a fragment of its pathway. Arrows are two-way because the pipeline did not curate directions.

reaction | equation | compartment | EC | gene rule | PMID
L-tyrosine:2-oxoglutarate aminotransferase | 2-oxoglutarate + L-tyrosine zwitterion <=> 3-(4-hydroxyphenyl)pyruvate + L-glutamate | intracellular | 2.6.1.1, 2.6.1.5, 2.6.1.57, 2.6.1.9 | CD630_01070 or CD630_13390 or CD630_28280 or CD630_15490 or CD630_22000 | -
2-polyprenylphenol,NADPH:oxygen oxidoreductase (6-hydroxylating) | H2O + NADP(+) + 2-Polyprenyl-6-hydroxyphenol <=> H(+) + dioxygen + 2-Polyprenylphenol + NADPH | intracellular | - | CD630_27470 | -
R04987 | 3-(all-trans-octaprenyl)benzene-1,2-diol + H2O + NADP(+) <=> H(+) + 2-octaprenylphenol + dioxygen + NADPH | intracellular | 1.14.13.- | CD630_27470 | -
chorismate hydroxymutase | chorismate(2-) <=> isochorismate(2-) | intracellular | 5.4.4.2, 5.4.99.6 | - | -

Subsystem: Ubiquinone and other terpenoid-quinone biosynthesis